A KEGG organism pathway
Organism: Streptomyces sp. RLB1-33 (Prokaryotes > Bacteria > Actinomycetota > Streptomyces)
Projected from a reference pathway through KEGG orthologs, so not all of it need apply to this organism.

Reaction sequence 1:
(1) L-Aspartate => Iminoaspartate. L-Aspartate + Oxygen <=> Iminoaspartate + Hydrogen peroxide (R00481, EC 1.4.3.16). Catalysed by L-aspartate oxidase: HEP84_56465.
(2) Iminoaspartate => Quinolinate. Quinolinate + 2 H2O + Orthophosphate <=> Iminoaspartate + Glycerone phosphate (R04292, EC 2.5.1.72). Catalysed by quinolinate synthase: nadA (HEP84_16775).
(3) Quinolinate => Nicotinate D-ribonucleotide. Nicotinate D-ribonucleotide + Diphosphate + CO2 <=> Quinolinate + 5-Phospho-alpha-D-ribose 1-diphosphate (R03348, EC 2.4.2.19). Catalysed by nicotinate-nucleotide pyrophosphorylase (carboxylating): nadC (HEP84_49930).
(4) Nicotinate D-ribonucleotide <=> Deamino-NAD+. ATP + Nicotinate D-ribonucleotide <=> Diphosphate + Deamino-NAD+ (R03005, EC 2.7.7.18). Catalysed by nicotinate-nucleotide adenylyltransferase: nadD (HEP84_19395).
(5) Deamino-NAD+ => NAD+. ATP + Deamino-NAD+ + L-Glutamine + H2O <=> AMP + Diphosphate + NAD+ + L-Glutamate (R00257, EC 6.3.5.1). Catalysed by NAD+ synthase (glutamine-hydrolysing): HEP84_03090, HEP84_17230.

Further reactions:
  Maleic acid <=> Fumarate (R01087, EC 5.2.1.1). Catalysed by maleate isomerase: HEP84_20825.
  Succinate semialdehyde => Succinate. Succinate semialdehyde + NAD+ + H2O <=> Succinate + NADH + H+ (R00713, EC 1.2.1.16). Catalysed by succinate-semialdehyde dehydrogenase / glutarate-semialdehyde dehydrogenase: HEP84_00530, HEP84_10545, HEP84_31020, HEP84_51675, HEP84_53880.
  Succinate semialdehyde => Succinate. Succinate semialdehyde + NADP+ + H2O <=> Succinate + NADPH + H+ (R00714, EC 1.2.1.16, 1.2.1.79). Catalysed by succinate-semialdehyde dehydrogenase / glutarate-semialdehyde dehydrogenase: HEP84_00530, HEP84_10545, HEP84_31020, HEP84_51675, HEP84_53880.
  Nicotinate D-ribonucleotide <=> Nicotinate. Nicotinate D-ribonucleotide + Diphosphate + ADP + Orthophosphate <=> Nicotinate + 5-Phospho-alpha-D-ribose 1-diphosphate + ATP + H2O + H+ (R01724, EC 6.3.4.21). Catalysed by nicotinate phosphoribosyltransferase: HEP84_04915, HEP84_21315.
  Nicotinate D-ribonucleotide => Nicotinate D-ribonucleoside. Nicotinate D-ribonucleotide + H2O <=> Nicotinate D-ribonucleoside + Orthophosphate (R03346, EC 3.1.3.5). Catalysed by 5'-nucleotidase: HEP84_24875; 5'-nucleotidase: HEP84_20985.
  Nicotinate D-ribonucleoside <=> Nicotinate. Nicotinate D-ribonucleoside + Orthophosphate <=> Nicotinate + alpha-D-Ribose 1-phosphate + H+ (R02295, EC 2.4.2.1). Catalysed by purine-nucleoside phosphorylase: HEP84_31895.
  Deamino-NAD+ => Nicotinate D-ribonucleotide. Deamino-NAD+ + H2O <=> AMP + Nicotinate D-ribonucleotide (R03004, EC 3.6.1.22). Catalysed by NAD+ diphosphatase: nudC (HEP84_33320).
  Nicotinamide => Nicotinate. Nicotinamide + H2O <=> Nicotinate + Ammonia (R01268, EC 3.5.1.19). Catalysed by nicotinamidase/pyrazinamidase: HEP84_05650, HEP84_21320.
  NAD+ => Nicotinamide D-ribonucleotide. NAD+ + H2O <=> AMP + Nicotinamide D-ribonucleotide (R00103, EC 3.6.1.22). Catalysed by NAD+ diphosphatase: nudC.
  Nicotinamide D-ribonucleotide <=> NAD+. ATP + Nicotinamide D-ribonucleotide <=> Diphosphate + NAD+ (R00137, EC 2.7.7.18). Catalysed by nicotinate-nucleotide adenylyltransferase: nadD.
  NAD+ => NADP+. ATP + NAD+ <=> ADP + NADP+ (R00104, EC 2.7.1.23). Catalysed by NAD+ kinase: HEP84_09770, HEP84_14425.
  NAD+ <=> NADP+. NADPH + NAD+ <=> NADP+ + NADH (R00112, EC 1.6.1.1). Catalysed by NAD(P) transhydrogenase: sthA (HEP84_03210).
  NAD+ => Nicotinamide. NAD+ + Histone N6-acetyl-L-lysine + H2O <=> Nicotinamide + Histone-L-lysine + O-Acetyl-ADP-ribose + H+ (R10633, EC 2.3.1.286). Catalysed by NAD-dependent protein deacetylase/lipoamidase: HEP84_40805.
  NAD+ => Nicotinamide. NAD+ + Protein N6-acetyl-L-lysine + H2O <=> Nicotinamide + Protein lysine + O-Acetyl-ADP-ribose + H+ (R10634, EC 2.3.1.286). Catalysed by NAD-dependent protein deacetylase/lipoamidase: HEP84_40805.
  Nicotinamide D-ribonucleotide => Nicotinate D-ribonucleotide. Nicotinamide D-ribonucleotide + H2O <=> Nicotinate D-ribonucleotide + Ammonia (R02322, EC 3.5.1.42). Catalysed by nicotinamide-nucleotide amidase: HEP84_36805.
  Nicotinamide D-ribonucleotide => Nicotinamide-beta-riboside. Nicotinamide D-ribonucleotide + H2O <=> Nicotinamide-beta-riboside + Orthophosphate (R02323, EC 3.1.3.5). Catalysed by 5'-nucleotidase: HEP84_24875; 5'-nucleotidase: HEP84_20985.
  Nicotinamide-beta-riboside <=> Nicotinamide. Nicotinamide-beta-riboside + Orthophosphate <=> Nicotinamide + alpha-D-Ribose 1-phosphate (R02294, EC 2.4.2.1). Catalysed by purine-nucleoside phosphorylase: HEP84_31895.

The pathway described above: Nicotinate and nicotinamide metabolism - Streptomyces sp. RLB1-33
KEGG pathway strl00760
Class: Metabolism > Metabolism of cofactors and vitamins

Modules complete in this genome:
  NAD biosynthesis, aspartate => quinolinate => NAD (M00115)
